A KEGG organism pathway
Organism: Priestia flexa (Prokaryotes > Bacteria > Bacilli > Priestia) (part 5 of 7)
Genes are placed on KEGG's reference pathway by orthology. The organism may not use every step.

## Further reactions
* (3S)-3-Hydroxyadipyl-CoA <=> 3-Oxoadipyl-CoA. (3S)-3-Hydroxyadipyl-CoA + NAD+ <=> 3-Oxoadipyl-CoA + NADH + H+ (R06941, EC 1.1.1.157). Catalysed by 3-hydroxybutyryl-CoA dehydrogenase: BC359_01790, BC359_10955.
* 3-Oxoadipyl-CoA <=> Succinyl-CoA. Succinyl-CoA + Acetyl-CoA <=> CoA + 3-Oxoadipyl-CoA (R00829, EC 2.3.1.16). Catalysed by acetyl-CoA acyltransferase: BC359_02605.
* L-Galactose <=> L-Galactono-1,4-lactone. L-Galactose + NAD+ <=> L-Galactono-1,4-lactone + NADH + H+ (R07675, EC 1.1.1.122). Catalysed by D-threo-aldose 1-dehydrogenase: BC359_13420.
* Oxaloacetate <=> L-Aspartate. L-Aspartate + 2-Oxoglutarate <=> Oxaloacetate + L-Glutamate (R00355, EC 2.6.1.1). Catalysed by aspartate aminotransferase: BC359_14045.
* N-Acetyl-L-citrulline <=> L-Citrulline. N-Acetyl-L-citrulline + H2O <=> Acetate + L-Citrulline (R09107, EC 3.5.1.16). Catalysed by acetylornithine deacetylase: BC359_07870.
* Anthraniloyl-CoA <=> 2-Methylquinolin-4-ol. Anthraniloyl-CoA + 2 Malonyl-CoA <=> 2-Methylquinolin-4-ol + 3 CO2 + 3 CoA (R12049, EC 2.3.1.-). Catalysed by acyl carrier protein: BC359_06640.
* Indoleglycerol phosphate <=> Indole. Indoleglycerol phosphate <=> Indole + D-Glyceraldehyde 3-phosphate (R02340, EC 4.2.1.20). Catalysed by tryptophan synthase alpha chain: BC359_06145; tryptophan synthase beta chain: BC359_06140.
* Acetate <=> Acetyl-CoA. ATP + Acetate + CoA <=> AMP + Diphosphate + Acetyl-CoA (R00235, EC 6.2.1.1). Catalysed by acetyl-CoA synthetase: BC359_03670, BC359_11395.
* 5,10-Methylenetetrahydrofolate <=> 5-Methyltetrahydrofolate. 5-Methyltetrahydrofolate + NAD+ <=> 5,10-Methylenetetrahydrofolate + NADH + H+ (R07168, EC 1.5.1.54). Catalysed by methionine synthase / methylenetetrahydrofolate reductase (NADH): BC359_14590.
* 2-Oxo-3-hydroxy-4-phosphobutanoate <=> O-Phospho-4-hydroxy-L-threonine. O-Phospho-4-hydroxy-L-threonine + 2-Oxoglutarate <=> 2-Oxo-3-hydroxy-4-phosphobutanoate + L-Glutamate (R05085, EC 2.6.1.52). Catalysed by phosphoserine aminotransferase: BC359_17590.
* Thiamin monophosphate <=> Thiamine. Thiamin monophosphate + H2O <=> Thiamine + Orthophosphate (R02135, EC 3.1.3.1, 3.1.3.100). Catalysed by alkaline phosphatase: BC359_14920; ribosome biogenesis GTPase / thiamine phosphate phosphatase: BC359_06565.
* Thiamine <=> Thiamin diphosphate. ATP + Thiamine <=> AMP + Thiamin diphosphate (R00619, EC 2.7.6.2). Catalysed by thiamine pyrophosphokinase: BC359_06575.
* UDP-N-acetyl-alpha-D-glucosamine <=> UDP-2-acetamido-2,6-dideoxy-beta-L-arabino-hexos-4-ulose. UDP-N-acetyl-alpha-D-glucosamine <=> UDP-2-acetamido-2,6-dideoxy-beta-L-arabino-hexos-4-ulose + H2O (R09697, EC 4.2.1.115). Catalysed by UDP-N-acetylglucosamine 4,6-dehydratase: BC359_09920.
* UDP-N-acetyl-alpha-D-glucosamine <=> UDP-2-acetamido-4-dehydro-2,6-dideoxyglucose. UDP-N-acetyl-alpha-D-glucosamine <=> UDP-2-acetamido-4-dehydro-2,6-dideoxyglucose + H2O (R10266, EC 4.2.1.135). Catalysed by UDP-N-acetylglucosamine 4,6-dehydratase: BC359_12460.
* 2-trans,6-trans-Farnesal <=> Farnesoic acid. 2-trans,6-trans-Farnesal + NAD+ + H2O <=> Farnesoic acid + NADH + H+ (R08146, EC 1.2.1.3). Catalysed by aldehyde dehydrogenase (NAD+): BC359_12665, BC359_13045.
* L-Threonine <=> 2-Oxobutanoate. L-Threonine <=> 2-Oxobutanoate + Ammonia (R00996, EC 4.3.1.19). Catalysed by threonine dehydratase: BC359_07780.
* 7,8-Dihydroneopterin 3'-triphosphate <=> 6-Pyruvoyltetrahydropterin. 7,8-Dihydroneopterin 3'-triphosphate <=> 6-Pyruvoyltetrahydropterin + Triphosphate (R04286, EC 4.2.3.12). Catalysed by 6-pyruvoyltetrahydropterin/6-carboxytetrahydropterin synthase: BC359_14675.
* Ammonia <=> L-Glutamine. ATP + L-Glutamate + Ammonia <=> ADP + Orthophosphate + L-Glutamine (R00253, EC 6.3.1.2). Catalysed by glutamine synthetase: BC359_07295.
* (2R)-3-Sulfolactate <=> 3-Sulfopyruvate. (2R)-3-Sulfolactate + NAD+ <=> 3-Sulfopyruvate + NADH + H+ (R07136, EC 1.1.1.37). Catalysed by malate dehydrogenase: BC359_03895.
* L-Arginine <=> L-Ornithine + Urea. L-Arginine + H2O <=> L-Ornithine + Urea (R00551, EC 3.5.3.1). Catalysed by arginase: BC359_20120.
* L-Aspartate 4-semialdehyde <=> L-2,4-Diaminobutanoate. L-Glutamate + L-Aspartate 4-semialdehyde <=> 2-Oxoglutarate + L-2,4-Diaminobutanoate (R06977, EC 2.6.1.76). Catalysed by diaminobutyrate-2-oxoglutarate transaminase: BC359_07720.
* 3-Oxopropanoate <=> Acetyl-CoA. 3-Oxopropanoate + CoA + NAD+ <=> Acetyl-CoA + CO2 + NADH + H+ (R00705, EC 1.2.1.18, 1.2.1.27). Catalysed by malonate-semialdehyde dehydrogenase (acetylating) / methylmalonate-semialdehyde dehydrogenase: BC359_05660, BC359_15690.
* 3-Oxopropanoate <=> Acetyl-CoA. 3-Oxopropanoate + CoA + NADP+ <=> Acetyl-CoA + CO2 + NADPH + H+ (R00706, EC 1.2.1.18). Catalysed by malonate-semialdehyde dehydrogenase (acetylating) / methylmalonate-semialdehyde dehydrogenase: BC359_05660, BC359_15690.
* O-Phospho-L-homoserine <=> L-Threonine. O-Phospho-L-homoserine + H2O <=> L-Threonine + Orthophosphate (R01466, EC 4.2.3.1). Catalysed by threonine synthase: BC359_02775, BC359_20745.
* Acetoacetate <=> (R)-3-Hydroxybutanoate. (R)-3-Hydroxybutanoate + NAD+ <=> Acetoacetate + NADH + H+ (R01361, EC 1.1.1.30). Catalysed by 3-hydroxybutyrate dehydrogenase: BC359_12310.
* 3-Aminopropanal <=> beta-Alanine. 3-Aminopropanal + NAD+ + H2O <=> beta-Alanine + NADH + H+ (R00904, EC 1.2.1.3). Catalysed by aldehyde dehydrogenase (NAD+): BC359_12665, BC359_13045.
* 8-Amino-7-(carboxyamino)nonanoate <=> Dethiobiotin. 8-Amino-7-(carboxyamino)nonanoate + ATP <=> Dethiobiotin + ADP + Orthophosphate (R12934, EC 6.3.3.3). Catalysed by dethiobiotin synthetase: BC359_10255.
* UDP-N-acetyl-alpha-D-glucosamine <=> UDP-N-acetyl-2-amino-2-deoxy-D-glucuronate. UDP-N-acetyl-alpha-D-glucosamine + 2 NAD+ + H2O <=> UDP-N-acetyl-2-amino-2-deoxy-D-glucuronate + 2 NADH + 2 H+ (R00421, EC 1.1.1.136). Catalysed by UDP-N-acetyl-D-glucosamine dehydrogenase: BC359_08390.
* Decaprenol phosphate + UDP-N-acetyl-D-glucosamine <=> GlcNAc-pyrophosphoryldecaprenol. UDP-N-acetyl-D-glucosamine + Decaprenol phosphate <=> UMP + GlcNAc-pyrophosphoryldecaprenol (R12075, EC 2.7.8.35). Catalysed by UDP-GlcNAc:undecaprenyl-phosphate/decaprenyl-phosphate GlcNAc-1-phosphate transferase: BC359_02105.
* 1D-myo-Inositol 3-phosphate <=> myo-Inositol. 1D-myo-Inositol 3-phosphate + H2O <=> myo-Inositol + Orthophosphate (R01187, EC 3.1.3.25). Catalysed by myo-inositol-1(or 4)-monophosphatase: BC359_14240.
* N4-Acetylaminobutanal <=> 4-Acetamidobutanoate. N4-Acetylaminobutanal + NAD+ + H2O <=> 4-Acetamidobutanoate + NADH + H+ (R05050, EC 1.2.1.3). Catalysed by aldehyde dehydrogenase (NAD+): BC359_12665, BC359_13045.
* 1-Acyl-sn-glycerol 3-phosphate <=> Phosphatidate. Phosphatidate + CoA <=> 1-Acyl-sn-glycerol 3-phosphate + Acyl-CoA (R02241, EC 2.3.1.51). Catalysed by 1-acyl-sn-glycerol-3-phosphate acyltransferase: BC359_06015, BC359_07775.
* dTDP-4-dehydro-beta-L-rhamnose <=> dTDP-L-rhamnose. dTDP-L-rhamnose + NADP+ <=> dTDP-4-dehydro-beta-L-rhamnose + NADPH + H+ (R02777, EC 1.1.1.133). Catalysed by dTDP-4-dehydrorhamnose reductase: BC359_09925.
* [Lipoyl-carrier protein E2]-N6-octanoyl-L-lysine <=> Enzyme N6-(dihydrolipoyl)lysine. [Lipoyl-carrier protein E2]-N6-octanoyl-L-lysine + [Fe-S] cluster scaffold protein carrying a [4Fe-4S]2+ cluster + 2 S-Adenosyl-L-methionine + 2 Reduced [2Fe-2S] ferredoxin + 8 H+ <=> Enzyme N6-(dihydrolipoyl)lysine + [Fe-S] cluster scaffold protein + 2 Hydrogen sulfide + 4 Fe2+ + 2 L-Methionine + 2 5'-Deoxyadenosine + 2 Oxidized [2Fe-2S] ferredoxin (R12423, EC 2.8.1.8). Catalysed by lipoyl synthase: BC359_02725.
* 2,5-Dioxopentanoate <=> 2-Oxoglutarate. 2,5-Dioxopentanoate + NADP+ + H2O <=> 2-Oxoglutarate + NADPH + H+ (R00264, EC 1.2.1.3). Catalysed by aldehyde dehydrogenase (NAD+): BC359_12665, BC359_13045.
* alpha-D-Glucose 6-phosphate <=> D-Glucose 1-phosphate. D-Glucose 1-phosphate <=> alpha-D-Glucose 6-phosphate (R00959, EC 5.4.2.2). Catalysed by phosphoglucomutase: BC359_15425, BC359_17835.
* Kanosamine 6-phosphate <=> Kanosamine. Kanosamine 6-phosphate + H2O <=> Kanosamine + Orthophosphate (R10547, EC 3.1.3.92). Catalysed by kanosamine-6-phosphate phosphatase: BC359_15160.
* L-Arogenate <=> L-Phenylalanine. L-Arogenate <=> L-Phenylalanine + H2O + CO2 (R00691, EC 4.2.1.51). Catalysed by prephenate dehydratase: BC359_04465.
* L-Glutamate 5-semialdehyde <=> L-Glutamate. L-Glutamate 5-semialdehyde + NADP+ + H2O <=> L-Glutamate + NADPH + H+ (R13148, EC 1.2.1.88). Catalysed by 1-pyrroline-5-carboxylate dehydrogenase: BC359_02325, BC359_17015.
* Hexadecanoic acid <=> Palmitoyl-CoA. ATP + Hexadecanoic acid + CoA <=> AMP + Palmitoyl-CoA + Diphosphate (R01280, EC 6.2.1.3). Catalysed by long-chain-fatty-acid---CoA ligase: BC359_04065, BC359_17215.
* D-Ribose 5-phosphate <=> 5-Phospho-alpha-D-ribose 1-diphosphate. ATP + D-Ribose 5-phosphate <=> AMP + 5-Phospho-alpha-D-ribose 1-diphosphate (R01049, EC 2.7.6.1). Catalysed by ribose-phosphate pyrophosphokinase: BC359_00640.
* D-Ribose 5-phosphate + D-Glyceraldehyde 3-phosphate + L-Glutamine <=> Pyridoxal phosphate. D-Ribose 5-phosphate + D-Glyceraldehyde 3-phosphate + L-Glutamine <=> Pyridoxal phosphate + L-Glutamate + 3 H2O + Orthophosphate (R10089, EC 4.3.3.6). Catalysed by pyridoxal 5'-phosphate synthase pdxS subunit: BC359_00915; pyridoxal 5'-phosphate synthase pdxT subunit: BC359_00910.
* 2-Oxoadipate <=> Glutaryl-CoA. 2-Oxoadipate + CoA + NAD+ <=> Glutaryl-CoA + CO2 + NADH + H+ (R01933, EC 1.2.1.-). Catalysed by dihydrolipoyl dehydrogenase: BC359_14280; 2-oxoglutarate dehydrogenase E2 component (dihydrolipoamide succinyltransferase): BC359_10040.
* Cadaverine <=> N-Hydroxycadaverine. Cadaverine + FADH2 + Oxygen <=> N-Hydroxycadaverine + FAD + H2O (R13598, EC 1.14.13.-). Catalysed by putrescine/cadaverine/1,3-diaminopropane N-hydroxylase: BC359_07740, BC359_19160.
* Malonyl-[acyl-carrier protein] + Hexadecanoyl-[acp] <=> 3-Oxostearoyl-[acp]. Hexadecanoyl-[acp] + Malonyl-[acyl-carrier protein] <=> 3-Oxostearoyl-[acp] + Acyl-carrier protein + CO2 (R07762, EC 2.3.1.179). Catalysed by 3-oxoacyl-[acyl-carrier-protein] synthase II: BC359_16835.
* 3-Oxostearoyl-[acp] <=> (3R)-3-Hydroxyoctadecanoyl-[acyl-carrier protein]. 3-Oxostearoyl-[acp] + NADPH + H+ <=> (3R)-3-Hydroxyoctadecanoyl-[acyl-carrier protein] + NADP+ (R07763, EC 1.1.1.100). Catalysed by 3-oxoacyl-[acyl-carrier protein] reductase: BC359_06635, fabG, BC359_13105.
* (3R)-3-Hydroxyoctadecanoyl-[acyl-carrier protein] <=> (2E)-Octadecenoyl-[acp]. (3R)-3-Hydroxyoctadecanoyl-[acyl-carrier protein] <=> (2E)-Octadecenoyl-[acp] + H2O (R07764, EC 2.3.1.-, 4.2.1.-). Catalysed by 3-hydroxyacyl-[acyl-carrier-protein] dehydratase: BC359_08945.
* (2E)-Octadecenoyl-[acp] <=> Octadecanoyl-[acyl-carrier protein]. (2E)-Octadecenoyl-[acp] + NADH + H+ <=> Octadecanoyl-[acyl-carrier protein] + NAD+ (R07765, EC 1.3.1.9). Catalysed by enoyl-[acyl-carrier protein] reductase I: BC359_16690.
* Octanoic acid <=> [Lipoyl-carrier protein E2]-N6-octanoyl-L-lysine. ATP + Octanoic acid + Lipoyl-carrier protein E2 <=> [Lipoyl-carrier protein E2]-N6-octanoyl-L-lysine + AMP + Diphosphate (R12429, EC 6.3.1.20). Catalysed by lipoate---protein ligase: BC359_17220.
* Retinol <=> Retinal. Retinol + NAD+ <=> Retinal + NADH + H+ (R02124, EC 1.1.1.1). Catalysed by S-(hydroxymethyl)glutathione dehydrogenase / alcohol dehydrogenase: BC359_15065, BC359_15365.
* CoA <=> Acyl-carrier protein. CoA + Apo-[acyl-carrier protein] <=> Adenosine 3',5'-bisphosphate + Acyl-carrier protein (R01625, EC 2.7.8.7). Catalysed by holo-[acyl-carrier protein] synthase: BC359_19970.
* Butanoyl-CoA <=> Acetoacetyl-CoA. Butanoyl-CoA + Acetoacetate <=> Butanoic acid + Acetoacetyl-CoA (R01365, EC 2.8.3.9). Catalysed by acetate CoA/acetoacetate CoA-transferase beta subunit: BC359_07865.
* Acetoacetyl-CoA <=> Acetoacetate. Succinyl-CoA + Acetoacetate <=> Succinate + Acetoacetyl-CoA (R00410, EC 2.8.3.5). Catalysed by 3-oxoacid CoA-transferase subunit A: BC359_05715; 3-oxoacid CoA-transferase subunit B: BC359_05720.
* Acetoacetyl-CoA <=> Acetoacetate. Acetoacetyl-CoA + Acetate <=> Acetoacetate + Acetyl-CoA (R01359, EC 2.8.3.8). Catalysed by acetate CoA/acetoacetate CoA-transferase beta subunit: BC359_07865.
* Acetoacetyl-CoA <=> (S)-3-Hydroxybutanoyl-CoA. (S)-3-Hydroxybutanoyl-CoA + NADP+ <=> Acetoacetyl-CoA + NADPH + H+ (R01976, EC 1.1.1.157). Catalysed by 3-hydroxybutyryl-CoA dehydrogenase: BC359_01790, BC359_10955.
* (R)-3-Hydroxybutanoyl-CoA <=> Poly-beta-hydroxybutyrate. n (R)-3-Hydroxybutanoyl-CoA <=> Poly-beta-hydroxybutyrate + n CoA (R04254, EC 2.3.1.304). Catalysed by poly[(R)-3-hydroxyalkanoate] polymerase subunit PhaC: BC359_14865.
* 3-Oxopropanoate <=> beta-Alanine. beta-Alanine + 2-Oxoglutarate <=> 3-Oxopropanoate + L-Glutamate (R00908, EC 2.6.1.19). Catalysed by 4-aminobutyrate aminotransferase: BC359_16025; 4-aminobutyrate aminotransferase / (S)-3-amino-2-methylpropionate transaminase / 5-aminovalerate transaminase: BC359_07675.
* Propanoyl-CoA <=> Propanoyl phosphate. Propanoyl-CoA + Orthophosphate <=> Propanoyl phosphate + CoA (R00921, EC 2.3.1.8). Catalysed by phosphate acetyltransferase: BC359_01700.
* Propanoyl-CoA <=> 2-Methylacetoacetyl-CoA. Propanoyl-CoA + Acetyl-CoA <=> CoA + 2-Methylacetoacetyl-CoA (R00927, EC 2.3.1.16). Catalysed by acetyl-CoA acyltransferase: BC359_02605.
* Propanoyl-CoA <=> Enzyme N6-(S-propyldihydrolipoyl)lysine. Propanoyl-CoA + Enzyme N6-(dihydrolipoyl)lysine <=> CoA + Enzyme N6-(S-propyldihydrolipoyl)lysine (R10998, EC 2.3.1.168). Catalysed by 2-oxoisovalerate dehydrogenase E2 component (dihydrolipoyl transacylase): BC359_05560.
* Fumarate <=> L-Aspartate. L-Aspartate <=> Fumarate + Ammonia (R00490, EC 4.3.1.1). Catalysed by aspartate ammonia-lyase: BC359_12935.
* L-Glutamate <=> L-Glutamine. L-Glutamine + H2O <=> L-Glutamate + Ammonia (R00256, EC 3.5.1.2, 6.3.5.5). Catalysed by carbamoyl-phosphate synthase large subunit: BC359_06470, BC359_16935; carbamoyl-phosphate synthase small subunit: BC359_06465, BC359_16940; phosphoribosylformylglycinamidine synthase subunit PurQ / glutaminase: BC359_19615.
* 2-Oxoglutaramate <=> 2-Oxoglutarate. 2-Oxoglutaramate + H2O <=> 2-Oxoglutarate + Ammonia (R00269, EC 3.5.1.3). Catalysed by omega-amidase: BC359_14815.
* L-Glutamate <=> D-Glutamate (R00260, EC 5.1.1.3). Catalysed by glutamate racemase: BC359_04170.
* 2-Oxoglutarate <=> L-Glutamate. 2 L-Glutamate + NADP+ <=> L-Glutamine + 2-Oxoglutarate + NADPH + H+ (R00114, EC 1.4.1.13). Catalysed by glutamate synthase (NADPH) large chain: BC359_12880; glutamate synthase (NADPH) small chain: BC359_12875.
* L-Glutamate <=> (S)-1-Pyrroline-5-carboxylate. (S)-1-Pyrroline-5-carboxylate + NAD+ + 2 H2O <=> L-Glutamate + NADH + H+ (R00707, EC 1.2.1.88). Catalysed by 1-pyrroline-5-carboxylate dehydrogenase: BC359_02325, BC359_17015.
* 2-Oxoglutarate <=> L-Glutamate. L-Glutamate + NAD+ + H2O <=> 2-Oxoglutarate + Ammonia + NADH + H+ (R00243, EC 1.4.1.2). Catalysed by glutamate dehydrogenase: BC359_05975.
* (4R)-4-Hydroxy-2-oxoglutarate <=> L-erythro-4-Hydroxyglutamate. L-erythro-4-Hydroxyglutamate + 2-Oxoglutarate <=> (4R)-4-Hydroxy-2-oxoglutarate + L-Glutamate (R05052, EC 2.6.1.1). Catalysed by aspartate aminotransferase: BC359_14045.
* L-erythro-4-Hydroxyglutamate <=> L-1-Pyrroline-3-hydroxy-5-carboxylate. L-1-Pyrroline-3-hydroxy-5-carboxylate + NAD+ + 2 H2O <=> L-erythro-4-Hydroxyglutamate + NADH + H+ (R04444, EC 1.2.1.88). Catalysed by 1-pyrroline-5-carboxylate dehydrogenase: BC359_02325, BC359_17015.
* L-erythro-4-Hydroxyglutamate <=> L-1-Pyrroline-3-hydroxy-5-carboxylate. L-1-Pyrroline-3-hydroxy-5-carboxylate + NADP+ + 2 H2O <=> L-erythro-4-Hydroxyglutamate + NADPH + H+ (R04445, EC 1.2.1.88). Catalysed by 1-pyrroline-5-carboxylate dehydrogenase: BC359_02325, BC359_17015.
* L-erythro-4-Hydroxyglutamate <=> L-4-Hydroxyglutamate semialdehyde. L-erythro-4-Hydroxyglutamate + NADH + H+ <=> L-4-Hydroxyglutamate semialdehyde + NAD+ + H2O (R05051, EC 1.2.1.88). Catalysed by 1-pyrroline-5-carboxylate dehydrogenase: BC359_02325, BC359_17015.
* (4R)-4-Hydroxy-2-oxoglutarate <=> L-erythro-4-Hydroxyglutamate. D-Aspartate + (4R)-4-Hydroxy-2-oxoglutarate <=> Oxaloacetate + L-erythro-4-Hydroxyglutamate (R05053, EC 2.6.1.21). Catalysed by D-alanine transaminase: BC359_07890.
* Glyoxylate <=> Glycolate. Glycolate + Acceptor <=> Glyoxylate + Reduced acceptor (R00476, EC 1.1.99.14). Catalysed by glycolate dehydrogenase FAD-linked subunit: BC359_16395; glycolate dehydrogenase iron-sulfur subunit: BC359_12325, BC359_16400.
* Glycolaldehyde <=> Glycolate. Glycolaldehyde + NAD+ + H2O <=> Glycolate + NADH + H+ (R01333, EC 1.2.1.21). Catalysed by lactaldehyde dehydrogenase / glycolaldehyde dehydrogenase: BC359_12855.
* Pyridoxine <=> Pyridoxine phosphate. ATP + Pyridoxine <=> ADP + Pyridoxine phosphate (R01909, EC 2.7.1.35). Catalysed by pyridoxine kinase: BC359_01635.
* Glycine <=> L-2-Amino-3-oxobutanoic acid. Acetyl-CoA + Glycine <=> CoA + L-2-Amino-3-oxobutanoic acid (R00371, EC 2.3.1.29). Catalysed by glycine C-acetyltransferase: BC359_07225.
* L-Threonine <=> L-2-Amino-3-oxobutanoic acid. L-Threonine + NAD+ <=> L-2-Amino-3-oxobutanoic acid + NADH + H+ (R01465, EC 1.1.1.103). Catalysed by threonine 3-dehydrogenase: BC359_07220.
* Hydrogen cyanide <=> Ammonia. Hydrogen cyanide + 2 H2O <=> Ammonia + Formate (R00152, EC 3.5.5.-). Catalysed by cyanide dihydratase: BC359_20660.
* alpha-Aminopropiononitrile <=> Alanine. alpha-Aminopropiononitrile + 2 H2O <=> Alanine + Ammonia (R03542, EC 3.5.5.1). Catalysed by nitrilase: BC359_07360, BC359_18825.
* gamma-Amino-gamma-cyanobutanoate <=> Glutamate. gamma-Amino-gamma-cyanobutanoate + 2 H2O <=> Glutamate + Ammonia (R01887, EC 3.5.5.1). Catalysed by nitrilase: BC359_07360, BC359_18825.
* Acetate <=> Acetyl adenylate. ATP + Acetate <=> Diphosphate + Acetyl adenylate (R00316, EC 6.2.1.1). Catalysed by acetyl-CoA synthetase: BC359_03670, BC359_11395.
* Acetyl adenylate <=> Acetyl-CoA. Acetyl adenylate + CoA <=> AMP + Acetyl-CoA (R00236, EC 6.2.1.1). Catalysed by acetyl-CoA synthetase: BC359_03670, BC359_11395.
* Acetaldehyde <=> Acetate. Acetaldehyde + NAD+ + H2O <=> Acetate + NADH + H+ (R00710, EC 1.2.1.3). Catalysed by aldehyde dehydrogenase (NAD+): BC359_12665, BC359_13045.
* Methylglyoxal <=> Pyruvate. Methylglyoxal + NAD+ + H2O <=> Pyruvate + NADH + H+ (R00203, EC 1.2.1.22). Catalysed by lactaldehyde dehydrogenase / glycolaldehyde dehydrogenase: BC359_12855.
* Pyruvate <=> (S)-Lactate. (S)-Lactate + NAD+ <=> Pyruvate + NADH + H+ (R00703, EC 1.1.1.27). Catalysed by L-lactate dehydrogenase: BC359_05505, BC359_09045.
* Pyruvate <=> L-Cysteine. L-Cysteine + H2O <=> Hydrogen sulfide + Pyruvate + Ammonia (R00782, EC 4.4.1.1, 4.4.1.13). Catalysed by cysteine-S-conjugate beta-lyase: BC359_13970; cysteine-S-conjugate beta-lyase: BC359_02975; cystathionine gamma-lyase / homocysteine desulfhydrase: BC359_04745.
* L-Cystine <=> Thiocysteine. L-Cystine + H2O <=> Pyruvate + Ammonia + Thiocysteine (R02408, EC 4.4.1.1, 4.4.1.13). Catalysed by cysteine-S-conjugate beta-lyase: BC359_13970; cysteine-S-conjugate beta-lyase: BC359_02975; cystathionine gamma-lyase / homocysteine desulfhydrase: BC359_04745.
* L-Cysteate <=> 3-Sulfopyruvate. L-Cysteate + 2-Oxoglutarate <=> 3-Sulfopyruvate + L-Glutamate (R02433, EC 2.6.1.1). Catalysed by aspartate aminotransferase: BC359_14045.
* Pyruvate <=> D-Alanine. D-Alanine + 2-Oxoglutarate <=> Pyruvate + D-Glutamate (R01148, EC 2.6.1.21). Catalysed by D-alanine transaminase: BC359_07890.
* D-Alanine <=> D-Alanyl-D-alanine. ATP + 2 D-Alanine <=> ADP + Orthophosphate + D-Alanyl-D-alanine (R01150, EC 6.3.2.4). Catalysed by D-alanine-D-alanine ligase: BC359_19995.
* Pyruvate <=> D-Alanine. D-Amino acid + Pyruvate <=> 2-Oxo acid + D-Alanine (R01344, EC 2.6.1.21). Catalysed by D-alanine transaminase: BC359_07890.
* 3-Sulfinylpyruvate <=> 3-Sulfino-L-alanine. 3-Sulfino-L-alanine + 2-Oxoglutarate <=> 3-Sulfinylpyruvate + L-Glutamate (R02619, EC 2.6.1.1). Catalysed by aspartate aminotransferase: BC359_14045.
* L-Cysteine + [Enzyme]-cysteine <=> [Enzyme]-S-sulfanylcysteine. [Enzyme]-cysteine + L-Cysteine <=> [Enzyme]-S-sulfanylcysteine + L-Alanine (R07460, EC 2.8.1.7). Catalysed by cysteine desulfurase: BC359_03715, BC359_04475, BC359_04635.
* Taurine <=> Sulfoacetaldehyde. Taurine + Pyruvate <=> Sulfoacetaldehyde + L-Alanine (R05652, EC 2.6.1.77). Catalysed by taurine-pyruvate aminotransferase: BC359_05665.
* Mercaptopyruvate <=> L-Cysteine. L-Cysteine + 2-Oxoglutarate <=> Mercaptopyruvate + Glutamate (R00896, EC 2.6.1.1). Catalysed by aspartate aminotransferase: BC359_14045.
* Phosphoenolpyruvate <=> Pyruvate. Nucleoside triphosphate + Pyruvate <=> NDP + Phosphoenolpyruvate (R02320, EC 2.7.1.40). Catalysed by pyruvate kinase: BC359_03865.
* L-Threonine O-3-phosphate <=> D-1-Aminopropan-2-ol O-phosphate. L-Threonine O-3-phosphate <=> D-1-Aminopropan-2-ol O-phosphate + CO2 (R06530, EC 4.1.1.81). Catalysed by threonine-phosphate decarboxylase: BC359_13225.
* Glyoxylate <=> Glycolate. Glycolate + NAD+ <=> Glyoxylate + NADH + H+ (R00717, EC 1.1.1.26). Catalysed by glyoxylate reductase: BC359_02765.
* 2-Oxoglutarate <=> Succinyl-CoA. 2-Oxoglutarate + CoA + NAD+ <=> Succinyl-CoA + CO2 + NADH + H+ (R08549, EC 1.2.1.105). Catalysed by 2-oxoglutarate dehydrogenase E1 component: BC359_10035; dihydrolipoyl dehydrogenase: BC359_14280; 2-oxoglutarate dehydrogenase E2 component (dihydrolipoamide succinyltransferase): BC359_10040.
* D-Glutamate <=> D-Glutamine. D-Glutamine + H2O <=> D-Glutamate + Ammonia (R01579, EC 3.5.1.2). Catalysed by phosphoribosylformylglycinamidine synthase subunit PurQ / glutaminase: BC359_19615.
* 5'-Methylthioadenosine <=> 5'-S-Methyl-5'-thioinosine. 5'-Methylthioadenosine + H2O <=> 5'-S-Methyl-5'-thioinosine + Ammonia (R09660, EC 3.5.4.31). Catalysed by 5-methylthioadenosine/S-adenosylhomocysteine deaminase: BC359_16005.
* 2-Hydroxy-6-oxoocta-2,4,7-trienoate <=> 3-Vinylcatechol. 3-Vinylcatechol + Oxygen <=> 2-Hydroxy-6-oxoocta-2,4,7-trienoate (R05404, EC 1.13.11.2). Catalysed by catechol 2,3-dioxygenase: BC359_08145.
* (S)-3-Hydroxyisobutyrate <=> (S)-Methylmalonate semialdehyde. (S)-3-Hydroxyisobutyrate + NAD+ <=> (S)-Methylmalonate semialdehyde + NADH + H+ (R05066, EC 1.1.1.31). Catalysed by 3-hydroxyisobutyrate dehydrogenase: BC359_14480.
* (S)-Methylmalonate semialdehyde <=> Propanoyl-CoA. (S)-Methylmalonate semialdehyde + CoA + NAD+ <=> Propanoyl-CoA + CO2 + NADH + H+ (R00935, EC 1.2.1.27). Catalysed by malonate-semialdehyde dehydrogenase (acetylating) / methylmalonate-semialdehyde dehydrogenase: BC359_05660, BC359_15690.
* (S)-Methylmalonate semialdehyde <=> Methylmalonate. (S)-Methylmalonate semialdehyde + NAD+ + H2O <=> Methylmalonate + NADH + H+ (R03869, EC 1.2.1.3). Catalysed by aldehyde dehydrogenase (NAD+): BC359_12665, BC359_13045.
* (S)-Methylmalonate semialdehyde <=> L-3-Aminoisobutanoate. L-3-Aminoisobutanoate + 2-Oxoglutarate <=> (S)-Methylmalonate semialdehyde + L-Glutamate (R04188, EC 2.6.1.22). Catalysed by 4-aminobutyrate aminotransferase / (S)-3-amino-2-methylpropionate transaminase / 5-aminovalerate transaminase: BC359_07675.
* 2-Methylpropanoyl-CoA <=> [Dihydrolipoyllysine-residue (2-methylpropanoyl)transferase] S-(2-methylpropanoyl)dihydrolipoyllysine. 2-Methylpropanoyl-CoA + Enzyme N6-(dihydrolipoyl)lysine <=> CoA + [Dihydrolipoyllysine-residue (2-methylpropanoyl)transferase] S-(2-methylpropanoyl)dihydrolipoyllysine (R02662, EC 2.3.1.168). Catalysed by 2-oxoisovalerate dehydrogenase E2 component (dihydrolipoyl transacylase): BC359_05560.
* D-Phenylalanine <=> Phenylpyruvate. D-Phenylalanine + 2-Oxoglutarate <=> Phenylpyruvate + D-Glutamate (R01582, EC 2.6.1.21). Catalysed by D-alanine transaminase: BC359_07890.
* 2-Phenylacetamide <=> Phenylacetic acid. 2-Phenylacetamide + H2O <=> Phenylacetic acid + Ammonia (R02540, EC 3.5.1.4). Catalysed by amidase: BC359_15745.
* L-Phenylalanine <=> N-Acetyl-L-phenylalanine. Acetyl-CoA + L-Phenylalanine <=> CoA + N-Acetyl-L-phenylalanine (R00693, EC 2.3.1.53). Catalysed by L-phenylalanine/L-methionine N-acetyltransferase: BC359_10615.
* Itaconate <=> Itaconyl-CoA. ATP + Itaconate + CoA <=> ADP + Orthophosphate + Itaconyl-CoA (R02404, EC 6.2.1.5). Catalysed by succinyl-CoA synthetase alpha subunit: BC359_06730; succinyl-CoA synthetase beta subunit: BC359_06725.
* Glycerone phosphate <=> Methylglyoxal. Glycerone phosphate <=> Methylglyoxal + Orthophosphate (R01016, EC 4.2.3.3). Catalysed by methylglyoxal synthase: BC359_14105.
* 2-Deoxy-5-keto-D-gluconic acid 6-phosphate <=> 2-Deoxy-5-keto-D-gluconic acid. 2-Deoxy-5-keto-D-gluconic acid + ATP <=> 2-Deoxy-5-keto-D-gluconic acid 6-phosphate + ADP (R05661, EC 2.7.1.92). Catalysed by 5-dehydro-2-deoxygluconokinase: BC359_15695.
* GTP <=> Guanosine 3'-diphosphate 5'-triphosphate. ATP + GTP <=> AMP + Guanosine 3'-diphosphate 5'-triphosphate (R00429, EC 2.7.6.5). Catalysed by GTP diphosphokinase / guanosine-3',5'-bis(diphosphate) 3'-diphosphatase: BC359_04585; GTP pyrophosphokinase: BC359_16720.
* Guanosine 3'-diphosphate 5'-triphosphate <=> Guanosine 3',5'-bis(diphosphate). Guanosine 3'-diphosphate 5'-triphosphate + H2O <=> Guanosine 3',5'-bis(diphosphate) + Orthophosphate (R03409, EC 3.6.1.11, 3.6.1.40). Catalysed by exopolyphosphatase / guanosine-5'-triphosphate,3'-diphosphate pyrophosphatase: BC359_14425.
* Guanosine 3',5'-bis(diphosphate) <=> GDP. Guanosine 3',5'-bis(diphosphate) + H2O <=> GDP + Diphosphate (R00336, EC 3.1.7.2). Catalysed by GTP diphosphokinase / guanosine-3',5'-bis(diphosphate) 3'-diphosphatase: BC359_04585.
* GDP <=> GTP. GTP + Pyruvate <=> GDP + Phosphoenolpyruvate (R00430, EC 2.7.1.40). Catalysed by pyruvate kinase: BC359_03865.
* 3',5'-Cyclic GMP <=> GMP. 3',5'-Cyclic GMP + H2O <=> GMP (R01234, EC 3.1.4.17). Catalysed by 3',5'-cyclic-nucleotide phosphodiesterase: BC359_09835.
* Guanosine <=> Guanine. Guanosine + H2O <=> Guanine + D-Ribose (R01677, EC 3.2.2.1). Catalysed by purine nucleosidase: BC359_12685.
* Guanine <=> GMP. GMP + Diphosphate <=> Guanine + 5-Phospho-alpha-D-ribose 1-diphosphate (R01229, EC 2.4.2.22, 2.4.2.8). Catalysed by hypoxanthine phosphoribosyltransferase: BC359_00545; xanthine phosphoribosyltransferase: BC359_13780.
* Xanthosine <=> Xanthine. Xanthosine + H2O <=> Xanthine + D-Ribose (R02143, EC 3.2.2.1). Catalysed by purine nucleosidase: BC359_12685.
* Xanthine <=> Xanthosine 5'-phosphate. Xanthosine 5'-phosphate + Diphosphate <=> Xanthine + 5-Phospho-alpha-D-ribose 1-diphosphate (R02142, EC 2.4.2.22, 2.4.2.8). Catalysed by hypoxanthine phosphoribosyltransferase: BC359_00545; xanthine phosphoribosyltransferase: BC359_13780.
* Xanthosine 5'-phosphate <=> Xanthosine. Xanthosine 5'-phosphate + H2O <=> Xanthosine + Orthophosphate (R02719, EC 3.1.3.5). Catalysed by 5'-nucleotidase: BC359_15035; 2',3'-cyclic-nucleotide 2'-phosphodiesterase / 3'-nucleotidase / 5'-nucleotidase: BC359_12035.
* Xanthosine <=> Xanthine. Xanthosine + Orthophosphate <=> Xanthine + alpha-D-Ribose 1-phosphate (R02297, EC 2.4.2.1). Catalysed by purine-nucleoside phosphorylase: BC359_05765; purine-nucleoside phosphorylase: BC359_07940.
* dGTP <=> dGMP. dGTP + H2O <=> dGMP + Diphosphate (R01855, EC 3.6.1.-). Catalysed by XTP/dITP diphosphohydrolase: BC359_04185.
* Deoxyguanosine <=> dGMP. ATP + Deoxyguanosine <=> ADP + dGMP (R01967, EC 2.7.1.113). Catalysed by deoxyguanosine kinase: BC359_00890.
* Deoxyguanosine <=> dGMP. dGMP + H2O <=> Deoxyguanosine + Orthophosphate (R01968, EC 3.1.3.5). Catalysed by 5'-nucleotidase: BC359_15035; 2',3'-cyclic-nucleotide 2'-phosphodiesterase / 3'-nucleotidase / 5'-nucleotidase: BC359_12035.
* Deoxyguanosine <=> Guanine. Deoxyguanosine + Orthophosphate <=> Guanine + 2-Deoxy-D-ribose 1-phosphate (R01969, EC 2.4.2.1). Catalysed by purine-nucleoside phosphorylase: BC359_05765; purine-nucleoside phosphorylase: BC359_07940.
* Dihydrofolate <=> Folate. Dihydrofolate + NAD+ <=> Folate + NADH + H+ (R02235, EC 1.5.1.3). Catalysed by dihydrofolate reductase: BC359_07770.
* Folate <=> Tetrahydrofolate. Tetrahydrofolate + 2 NAD+ <=> Folate + 2 NADH + 2 H+ (R00937, EC 1.5.1.3). Catalysed by dihydrofolate reductase: BC359_07770.
* Tetrahydrofolate <=> 10-Formyltetrahydrofolate. 10-Formyltetrahydrofolate + H2O <=> Formate + Tetrahydrofolate (R00944, EC 3.5.1.10). Catalysed by formyltetrahydrofolate deformylase: BC359_07760.
* Folinic acid <=> 5,10-Methenyltetrahydrofolate. ATP + Folinic acid + H+ <=> ADP + Orthophosphate + 5,10-Methenyltetrahydrofolate (R02301, EC 6.3.3.2). Catalysed by 5-formyltetrahydrofolate cyclo-ligase: BC359_05200.
* Tetrahydrofolate <=> 10-Formyltetrahydrofolate. L-Methionyl-tRNA + 10-Formyltetrahydrofolate <=> Tetrahydrofolate + N-Formylmethionyl-tRNA (R03940, EC 2.1.2.9). Catalysed by methionyl-tRNA formyltransferase: BC359_06540.
* Tetrahydrofolate <=> 5,10-Methenyltetrahydrofolate. 5'-Phosphoribosylglycinamide + 5,10-Methenyltetrahydrofolate + H2O <=> 5'-Phosphoribosyl-N-formylglycinamide + Tetrahydrofolate (R04326, EC 2.1.2.2). Catalysed by phosphoribosylglycinamide formyltransferase 1: BC359_19595.
* Folate <=> Tetrahydrofolate. Tetrahydrofolate + 2 NADP+ <=> Folate + 2 NADPH + 2 H+ (R00940, EC 1.5.1.3). Catalysed by dihydrofolate reductase: BC359_07770.
* Dihydrofolate <=> Folate. Dihydrofolate + NADP+ <=> Folate + NADPH + H+ (R02236, EC 1.5.1.3). Catalysed by dihydrofolate reductase: BC359_07770.
* L-Methionine <=> Methanethiol. O-Acetyl-L-homoserine + Methanethiol <=> L-Methionine + Acetate (R00651, EC 2.5.1.49). Catalysed by O-acetylhomoserine (thiol)-lyase: BC359_16415.
* Adenosine <=> Adenine. Adenosine + H2O <=> Adenine + D-Ribose (R01245, EC 3.2.2.1). Catalysed by purine nucleosidase: BC359_12685.
* Adenosine <=> Adenine. Adenosine + Orthophosphate <=> Adenine + alpha-D-Ribose 1-phosphate (R01561, EC 2.4.2.1). Catalysed by purine-nucleoside phosphorylase: BC359_05765; purine-nucleoside phosphorylase: BC359_07940; purine-nucleoside/S-methyl-5'-thioadenosine phosphorylase / adenosine deaminase: BC359_06395.
* AMP <=> Adenine. AMP + Diphosphate <=> Adenine + 5-Phospho-alpha-D-ribose 1-diphosphate (R00190, EC 2.4.2.7). Catalysed by adenine phosphoribosyltransferase: BC359_04580.
* 3',5'-Cyclic AMP <=> AMP. 3',5'-Cyclic AMP + H2O <=> AMP (R00191, EC 3.1.4.17). Catalysed by 3',5'-cyclic-nucleotide phosphodiesterase: BC359_09835.
* dATP <=> dADP. dATP + Pyruvate <=> dADP + Phosphoenolpyruvate (R01138, EC 2.7.1.40). Catalysed by pyruvate kinase: BC359_03865.
* dADP <=> dAMP. ATP + dAMP <=> ADP + dADP (R01547, EC 2.7.4.3). Catalysed by adenylate kinase: BC359_00200.
* dAMP <=> Deoxyadenosine. dAMP + H2O <=> Deoxyadenosine + Orthophosphate (R02088, EC 3.1.3.5). Catalysed by 5'-nucleotidase: BC359_15035; 2',3'-cyclic-nucleotide 2'-phosphodiesterase / 3'-nucleotidase / 5'-nucleotidase: BC359_12035.
* Deoxyadenosine <=> Adenine. Deoxyadenosine + Orthophosphate <=> Adenine + 2-Deoxy-D-ribose 1-phosphate (R02557, EC 2.4.2.1). Catalysed by purine-nucleoside phosphorylase: BC359_05765; purine-nucleoside phosphorylase: BC359_07940.

The pathway described above: Metabolic pathways - Priestia flexa
KEGG pathway bfx01100
